One subsystem of Path2Models BMID000000141508, a genome-scale metabolic model of Thermoanaerobacterium thermosaccharolyticum (strain ATCC 7956 / DSM 571 / NCIB 9385 / NCA 3814): 42 reactions and 57 genes.
The model assigns no subsystems; reactions are grouped by the KEGG pathway of their KEGG reaction, so a group may be only a fragment of its pathway. Arrows are two-way because the pipeline did not curate directions.

- H(+) + L-glutamine zwitterion + ADP + phosphate ⇌ NH4(+) + ATP + L-glutamate in the intracellular. L-Glutamate:ammonia ligase (ADP-forming) (EC 6.3.1.2), encoded by glnA [Tthe_1064] or TTHE_RS06030 [Tthe_1211] or MetaCyc_GHGH_1252_MONOMER or MetaCyc_GHGH_1100_MONOMER.
- H2O + NADP(+) + L-glutamate ⇌ H(+) + NH4(+) + 2-oxoglutarate + NADPH in the intracellular. L-Glutamate:NADP+ oxidoreductase (deaminating) (EC 1.4.1.13, 1.4.1.2, 1.4.1.3, 1.4.1.4), encoded by gdhA [Tthe_1274] or gltA [Tthe_1158] or TTHE_RS06850 [Tthe_1380] or MetaCyc_GHGH_1195_MONOMER or MetaCyc_GHGH_652_MONOMER or MetaCyc_GHGH_1317_MONOMER.
- 2-oxoglutarate + N(2)-acetyl-L-ornithine zwitterion ⇌ 2-acetamido-5-oxopentanoate + L-glutamate in the intracellular. N2-Acetyl-L-ornithine:2-oxoglutarate aminotransferase (EC 2.6.1.11), encoded by TTHE_RS01205 [Tthe_0243] or MetaCyc_GHGH_257_MONOMER or MetaCyc_GHGH_406_MONOMER.
- H(+) + N-acetyl-L-gamma-glutamyl phosphate(3-) + NADPH ⇌ 2-acetamido-5-oxopentanoate + NADP(+) + phosphate in the intracellular. N-acetyl-L-glutamate-5-semialdehyde:NADP+ 5-oxidoreductase (phosphrylating) (EC 1.2.1.38), encoded by argC [Tthe_0240] or MetaCyc_GHGH_254_MONOMER.
- 2 H(+) + (S)-1-pyrroline-5-carboxylate + NADPH ⇌ L-proline + NADP(+) in the intracellular. L-Proline:NADP+ 5-oxidoreductase (EC 1.5.1.2), encoded by proC [Tthe_1372] or MetaCyc_GHGH_1415_MONOMER.
- H(+) + H(+) + NADPH + 1-pyrroline-3-hydroxy-5-carboxylate ⇌ NADP(+) + trans-4-hydroxy-L-proline zwitterion in the intracellular. trans-4-Hydroxy-L-proline:NADP+ 5-oxidoreductase (EC 1.5.1.12, 1.5.1.2), encoded by proC [Tthe_1372].
- H(+) + H(+) + NADH(2-) + 1-pyrroline-3-hydroxy-5-carboxylate ⇌ NAD(+) + trans-4-hydroxy-L-proline zwitterion in the intracellular. trans-4-Hydroxy-L-proline:NAD+ 5-oxidoreductase (EC 1.5.1.12, 1.5.1.2), encoded by proC [Tthe_1372].
- H(+) + FADH2 + 1-pyrroline-3-hydroxy-5-carboxylate ⇌ trans-4-hydroxy-L-proline zwitterion + FAD in the intracellular. trans-4-Hydroxy-L-proline:(acceptor) oxidoreductase (EC 1.5.-.-, 1.5.1.12, 1.5.99.8), encoded by proC [Tthe_1372].
- H(+) + H(+) + NADH(2-) + (S)-1-pyrroline-5-carboxylate ⇌ L-proline + NAD(+) in the intracellular. L-Proline:NAD+ 5-oxidoreductase (EC 1.5.1.2, 1.5.99.8), encoded by proC [Tthe_1372].
- H2O + NAD(+) + L-glutamate ⇌ H(+) + NADH(2-) + NH4(+) + 2-oxoglutarate in the intracellular. L-glutamate:NAD+ oxidoreductase (deaminating) (EC 1.4.1.2, 1.4.1.3, 1.4.1.4), encoded by gdhA [Tthe_1274] or gltA [Tthe_1158] or TTHE_RS06850 [Tthe_1380] or MetaCyc_GHGH_1317_MONOMER.
- 2-oxoglutarate + 4-hydroxy-L-glutamate(1-) ⇌ L-glutamate + D-4-hydroxy-2-oxoglutarate in the intracellular. L-erythro-4-hydroxyglutamate:2-oxoglutarate aminotransferase (EC 2.6.1.1, 2.6.1.23), encoded by TTHE_RS06850 [Tthe_1380].
- pyruvate + glyoxylate ⇌ D-4-hydroxy-2-oxoglutarate in the intracellular. D-4-Hydroxy-2-oxoglutarate glyoxylate-lyase (EC 4.1.1.3, 4.1.2.14, 4.1.3.16), encoded by TTHE_RS06710 [Tthe_1352] or TTHE_RS12260 [Tthe_2466] or TTHE_RS12340 [Tthe_2483].
- 4-hydroxy-L-glutamate(1-) + oxaloacetate ⇌ D-4-hydroxy-2-oxoglutarate + D-aspartate(1-) in the intracellular. D-Aspartate:2-oxoglutarate aminotransferase (EC 2.6.1.21), encoded by TTHE_RS06850 [Tthe_1380].
- H(+) + CoA + N-acetyl-L-glutamate(2-) ⇌ acetyl-CoA(4-) + L-glutamate in the intracellular. acetyl-CoA:L-glutamate N-acetyltransferase (EC 2.1.4.1, 2.3.1.1), encoded by argJ [Tthe_0241] or MetaCyc_GHGH_255_MONOMER.
- L-ornithinium(1+) + N-acetyl-L-glutamate(2-) ⇌ N(2)-acetyl-L-ornithine zwitterion + L-glutamate in the intracellular. N2-Acetyl-L-ornithine:L-glutamate N-acetyltransferase (EC 2.3.1.35), encoded by argJ [Tthe_0241] or MetaCyc_GHGH_255_MONOMER.
- H2O + N(2)-acetyl-L-ornithine zwitterion ⇌ L-ornithinium(1+) + acetate in the intracellular. N2-Acetyl-L-ornithine amidohydrolase (EC 3.5.1.14, 3.5.1.16), encoded by argJ [Tthe_0241] or MetaCyc_GHGH_444_MONOMER.
- H(+) + L-citrulline zwitterion + phosphate ⇌ L-ornithinium(1+) + carbamoyl phosphate(2-) in the intracellular. Carbamoyl-phosphate:L-ornithine carbamoyltransferase (EC 2.1.3.3), encoded by argF [Tthe_2161] or MetaCyc_GHGH_2231_MONOMER.
- L-ornithinium(1+) + 2-oxoglutarate ⇌ L-glutamic 5-semialdehyde zwitterion + L-glutamate in the intracellular. L-Ornithine:2-oxo-acid aminotransferase (EC 2.6.1.13), no gene assigned.
- H(+) + L-gamma-glutamyl phosphate(2-) + NADPH ⇌ L-glutamic 5-semialdehyde zwitterion + NADP(+) + phosphate in the intracellular. L-glutamate-5-semialdehyde:NADP+ 5-oxidoreductase (phosphorylating) (EC 1.2.1.41), encoded by TTHE_RS06415 [Tthe_1292] or MetaCyc_GHGH_1335_MONOMER.
- H(+) + H2O + (S)-1-pyrroline-5-carboxylate ⇌ L-glutamic 5-semialdehyde zwitterion in the intracellular. R03314, no gene assigned.
- 4 H2O + 2 L-citrulline zwitterion + 2 nitric oxide + 3 NADP(+) ⇌ H(+) + 4 dioxygen + 3 NADPH + 2 L-argininium(1+) in the intracellular. L-Arginine,NADPH:oxygen oxidoreductase (nitric-oxide-forming) (EC 1.14.13.165, 1.14.13.39), encoded by TTHE_RS00470 [Tthe_0085] or MetaCyc_GHGH_1064_MONOMER or MetaCyc_GHGH_1688_MONOMER.
- L-argininium(1+) + fumarate(2-) ⇌ (N(omega)-L-arginino)succinate(1-) in the intracellular. 2-(Nomega-L-arginino)succinate arginine-lyase (fumarate-forming) (EC 4.3.2.1), encoded by argH [Tthe_0247] or MetaCyc_GHGH_261_MONOMER.
- H(+) + diphosphate(3-) + AMP + (N(omega)-L-arginino)succinate(1-) ⇌ L-citrulline zwitterion + ATP + L-aspartate(1-) in the intracellular. L-Citrulline:L-aspartate ligase (AMP-forming) (EC 6.3.4.5), encoded by TTHE_RS01220 [Tthe_0246] or MetaCyc_GHGH_260_MONOMER.
- H2O + L-argininium(1+) ⇌ NH4(+) + L-citrulline zwitterion in the intracellular. L-Arginine iminohydrolase (EC 3.5.3.15, 3.5.3.6), encoded by TTHE_RS00470 [Tthe_0085] or MetaCyc_GHGH_99_MONOMER.
- H(+) + 2 H2O + 2 L-citrulline zwitterion + 2 nitric oxide + NADP(+) ⇌ 2 H(+) + 2 N(omega)-hydroxyarginine + 2 dioxygen + NADPH in the intracellular. N-(omega)-Hydroxyarginine,NADPH:oxygen oxidoreductase (nitric-oxide-forming) (EC 1.14.13.165, 1.14.13.39), encoded by MetaCyc_GHGH_1064_MONOMER or MetaCyc_GHGH_1688_MONOMER.
- H(+) + dioxygen + NADPH + L-argininium(1+) ⇌ H(+) + N(omega)-hydroxyarginine + H2O + NADP(+) in the intracellular. L-Arginine,NADPH:oxygen oxidoreductase (N-(omega)-hydroxyarginine-forming) (EC 1.14.13.165, 1.14.13.39), encoded by MetaCyc_GHGH_1064_MONOMER or MetaCyc_GHGH_1688_MONOMER.
- H2O + D-nopalinate(1-) + NADP(+) ⇌ H(+) + 2-oxoglutarate + NADPH + L-argininium(1+) in the intracellular. N2-(D-1,3-dicarboxypropyl)-L-arginine:NADP+ oxidoreductase (L-arginine-forming) (EC 1.5.1.19), encoded by MetaCyc_GHGH_345_MONOMER.
- putrescine + 2-oxoglutarate ⇌ 4-ammoniobutanal + L-glutamate in the intracellular. putrescine:2-oxoglutarate aminotransferase (EC 2.6.1.29, 2.6.1.82), encoded by TTHE_RS01925 [Tthe_0388].
- ATP + L-glutamate ⇌ L-gamma-glutamyl phosphate(2-) + ADP in the intracellular. ATP:L-glutamate 5-phosphotransferase (EC 2.7.2.11), encoded by proB [Tthe_1291] or MetaCyc_GHGH_1334_MONOMER.
- H2O + L-glutamine zwitterion ⇌ NH4(+) + L-glutamate in the intracellular. L-Glutamine amidohydrolase (EC 1.4.1.13, 1.4.7.1, 3.5.1.2, 3.5.1.38, 4.3.3.6, 6.3.5.4, 6.3.5.5), encoded by glnA [Tthe_1064] or TTHE_RS06030 [Tthe_1211] or MetaCyc_GHGH_258_MONOMER or MetaCyc_GHGH_259_MONOMER or MetaCyc_GHGH_1195_MONOMER or MetaCyc_GHGH_652_MONOMER or MetaCyc_GHGH_1864_MONOMER or MetaCyc_GHGH_2032_MONOMER.
- 2 H(+) + carbamoyl phosphate(2-) + ADP ⇌ CO(2) + NH4(+) + ATP in the intracellular. ATP:carbamate phosphotransferase (EC 2.7.2.2), encoded by arcC [Tthe_2160] or MetaCyc_GHGH_2230_MONOMER.
- H(+) + S-adenosyl-L-methionine ⇌ CO(2) + S-adenosylmethioninaminium in the intracellular. S-adenosyl-L-methionine carboxy-lyase [(5-deoxy-5-adenosyl)(3-aminopropyl)methylsulfonium-forming] (EC 4.1.1.50), encoded by speD [Tthe_1364] or MetaCyc_GHGH_1407_MONOMER.
- H(+) + spermidine(3+) + 5'-S-methyl-5'-thioadenosine ⇌ putrescine + S-adenosylmethioninaminium in the intracellular. S-adenosylmethioninamine:putrescine 3-aminopropyltransferase (EC 2.5.1.16), encoded by speE [Tthe_1350] or MetaCyc_GHGH_1393_MONOMER.
- H(+) + 5'-S-methyl-5'-thioadenosine + spermine(4+) ⇌ spermidine(3+) + S-adenosylmethioninaminium in the intracellular. S-adenosylmethioninamine:spermidine 3-aminopropyltransferase (EC 2.5.1.16, 2.5.1.22), encoded by speE [Tthe_1350].
- H2O + agmatinium(2+) ⇌ urea + putrescine in the intracellular. Agmatine amidinohydrolase (EC 3.5.3.11), encoded by speB [Tthe_1351] or MetaCyc_GHGH_1394_MONOMER.
- 3 H(+) + carbamoyl phosphate(2-) + 2 ADP + phosphate ⇌ CO(2) + NH4(+) + H2O + 2 ATP in the intracellular. Carbon-dioxide:ammonia ligase (ADP-forming,carbamate-phosphorylating) (EC 6.3.4.16), encoded by arcC [Tthe_2160] or MetaCyc_GHGH_258_MONOMER or MetaCyc_GHGH_259_MONOMER.
- H(+) + L-argininium(1+) ⇌ CO(2) + agmatinium(2+) in the intracellular. L-arginine carboxy-lyase (agmatine-forming) (EC 4.1.1.19), encoded by MetaCyc_GHGH_1657_MONOMER.
- H2O + 4-guanidiniumylbutanamide(1+) ⇌ 4-guanidinobutanoic acid zwitterion + NH4(+) in the intracellular. 4-Guanidinobutanamide amidohydrolase (EC 3.5.1.4), encoded by TTHE_RS09315 [Tthe_1880] or MetaCyc_GHGH_2158_MONOMER.
- H(+) + AH2 + (S)-1-pyrroline-5-carboxylate ⇌ L-proline + an oxidized electron acceptor in the intracellular. L-proline:(acceptor) oxidoreductase (EC 1.5.99.8), encoded by proC [Tthe_1372].
- D-proline zwitterion ⇌ L-proline in the intracellular. proline racemase (EC 5.1.1.4), no gene assigned.
- ATP + N-acetyl-L-glutamate(2-) ⇌ N-acetyl-L-gamma-glutamyl phosphate(3-) + ADP in the intracellular. ATP:N-acetyl-L-glutamate 5-phosphotransferase (EC 2.7.2.8), encoded by argB [Tthe_0242] or MetaCyc_GHGH_256_MONOMER.
- lipoate + 5-aminopentanoate ⇌ dihydrolipoate + D-proline zwitterion in the intracellular. 5-Aminopentanoate:lipoate oxidoreductase (cyclizing) (EC 1.21.4.1, 1.4.1.12), encoded by MetaCyc_GHGH_683_MONOMER.

Genes: arcC, MetaCyc_GHGH_2230_MONOMER, TTHE_RS01220, MetaCyc_GHGH_260_MONOMER, argH, MetaCyc_GHGH_261_MONOMER, gdhA, gltA, TTHE_RS06850, MetaCyc_GHGH_1195_MONOMER, MetaCyc_GHGH_652_MONOMER, MetaCyc_GHGH_1317_MONOMER, glnA, TTHE_RS06030, MetaCyc_GHGH_1252_MONOMER, MetaCyc_GHGH_1100_MONOMER, speE, MetaCyc_GHGH_1393_MONOMER, speD, MetaCyc_GHGH_1407_MONOMER, argF, MetaCyc_GHGH_2231_MONOMER, argJ, MetaCyc_GHGH_255_MONOMER, argB, MetaCyc_GHGH_256_MONOMER, argC, MetaCyc_GHGH_254_MONOMER, TTHE_RS01205, MetaCyc_GHGH_257_MONOMER, MetaCyc_GHGH_406_MONOMER, proC, MetaCyc_GHGH_1415_MONOMER, TTHE_RS06710, TTHE_RS12260, TTHE_RS12340, TTHE_RS09315, MetaCyc_GHGH_2158_MONOMER, speB, MetaCyc_GHGH_1394_MONOMER, proB, MetaCyc_GHGH_1334_MONOMER, TTHE_RS06415, MetaCyc_GHGH_1335_MONOMER, TTHE_RS01925, TTHE_RS00470, MetaCyc_GHGH_99_MONOMER, MetaCyc_GHGH_258_MONOMER, MetaCyc_GHGH_259_MONOMER, MetaCyc_GHGH_1864_MONOMER, MetaCyc_GHGH_2032_MONOMER, MetaCyc_GHGH_1064_MONOMER, MetaCyc_GHGH_1688_MONOMER, MetaCyc_GHGH_444_MONOMER, MetaCyc_GHGH_1657_MONOMER, MetaCyc_GHGH_683_MONOMER, MetaCyc_GHGH_345_MONOMER

Subsystem: Arginine and proline metabolism